De Novo Triacylglycerol Biosynthesis TG(14:1(9Z)/20:3(8Z,11Z,14Z)/18:1(9Z)) (SMP0159159, PW160828)

Organism: Bos taurus
Category: Metabolite Pathway / Metabolic
Propagated by homology from SMP0032578

Description:
A triglyceride (TG, triacylglycerol, TAG, or triacylglyceride) is an ester derived from glycerol and three fatty acids. Triglycerides are the main constituents of body fat in humans and other animals, as well as vegetable fat. They are also present in the blood to enable the bidirectional transference of adipose fat and blood glucose from the liver, and are a major component of human skin oils. (Wikipedia) De novo biosynthesis of triglycerides is also known as the phosphatidic acid pathway, and it is mainly associated with the liver and adipose tissue. All membrane-localized enzymes are coloured dark green in the image. First, dihydroxyacetone phosphate (or glycerone phosphate) from glycolysis is used by the cytosolic enzyme glycerol-3-phosphate dehydrogenase [NAD(+)] to synthesize sn-glycerol 3-phosphate. Second, the mitochondrial outer membrane enzyme glycerol-3-phosphate acyltransferase esterifies an acyl-group to the sn-1 position of sn-glycerol 3-phosphate to form 1-acyl-sn-glycerol 3-phosphate (lysophosphatidic acid or LPA). The next three steps are localized to the endoplasmic reticulum membrane. The enzyme 1-acyl-sn-glycerol-3-phosphate acyltransferase converts LPA into phosphatidic acid (1,2-diacyl-sn-glycerol 3-phosphate) by esterifying an acyl-group to the sn-2 position of the glycerol backbone. Next, magnesium-dependent phosphatidate phosphatase catalyzes the conversion of phosphatidic acid into diacylglycerol. Last, the enzyme diacylglycerol O-acyltransferase synthesizes triacylglycerol from diacylglycerol and a fatty acyl-CoA.

Reactions among these elements:
1. Dihydroxyacetone phosphate + NADH => Glycerol 3-phosphate + NAD; enzyme: Glycerol-3-phosphate dehydrogenase [NAD(+)], cytoplasmic (GPD1)
2. Myristoleoyl-CoA + Glycerol 3-phosphate => Coenzyme A + LysoPA(14:1(9Z)/0:0); enzyme: Glycerol-3-phosphate acyltransferase (GNPAT)
3. LysoPA(14:1(9Z)/0:0) + Dihomo-γ-Linolenoyl-CoA => Coenzyme A + PA(14:1(9Z)/20:3(8Z,11Z,14Z)); enzyme: 1-Acyl-sn-glycerol-3-phosphate acyltransferase (AGPAT1)
4. PA(14:1(9Z)/20:3(8Z,11Z,14Z)) + Water => DG(14:1(9Z)/20:3(8Z,11Z,14Z)/0:0) + Phosphate; enzyme: Phosphatidate phosphatase
5. DG(14:1(9Z)/20:3(8Z,11Z,14Z)/0:0) + Oleoyl-CoA => TG(14:1(9Z)/20:3(8Z,11Z,14Z)/18:1(9Z)) + Coenzyme A; enzyme: Diacylglycerol O-acyltransferase

Proteins:
Glycerol-3-phosphate dehydrogenase [NAD(+)], cytoplasmic (GPD1, Q5EA88)

Metabolites:
Coenzyme A; DG(14:1(9Z)/20:3(8Z,11Z,14Z)/0:0); Dihomo-γ-Linolenoyl-CoA; Dihydroxyacetone phosphate; Glycerol 3-phosphate; Hydrogen Ion; LysoPA(14:1(9Z)/0:0); Myristoleoyl-CoA; NAD; NADH; Oleoyl-CoA; PA(14:1(9Z)/20:3(8Z,11Z,14Z)); Phosphate; TG(14:1(9Z)/20:3(8Z,11Z,14Z)/18:1(9Z)); Water

References:
PMID 16305752, PMID 16276094, PMID 11860120, PMID 19393038, PMID 11827942, PMID 12077321